One subsystem of KBase model GCF_000014265.1, a genome-scale metabolic model of Trichodesmium erythraeum IMS101: 6 reactions and 6 genes.
The model file names no subsystems; reactions are grouped by the subsystem or pathway that their identifiers have in BiGG, VMH, KEGG or MetaCyc, so a group may be only a fragment of its pathway.

reaction | equation | compartment | EC | gene rule | PMID
ATP:alpha-D-glucose-1-phosphate adenylyltransferase | ATP + Glucose-1-phosphate ⇌ PPi + ADPglucose | cytosol | 2.7.7.27 | TERY_RS21225 | -
beta-D-Glucose 1-phosphate 1,6-phosphomutase | beta-D-Glucose 1-phosphate ⇌ beta-D-Glucose 6-phosphate | cytosol | 5.4.2.6 | TERY_RS01920 and TERY_RS11760 and TERY_RS09430 | -
Amylomaltase (maltotriose) | Maltose + Amylotriose ⇌ D-Glucose + Maltotetraose | cytosol | 2.4.1.25, 2.4.1.8, 3.2.1.20 | TERY_RS06040 | -
Amylomaltase (maltotetraose) | Maltose + Maltotetraose ⇌ D-Glucose + Maltopentaose | cytosol | 2.4.1.25, 2.4.1.8, 3.2.1.20 | TERY_RS06040 | -
Amylomaltase (maltopentaose) | Maltose + Maltopentaose ⇌ D-Glucose + Maltohexaose | cytosol | 2.4.1.25, 2.4.1.8, 3.2.1.20 | TERY_RS06040 | -
CTP:alpha-D-glucose-1-phosphate cytidylyltransferase | CTP + Glucose-1-phosphate ⇌ PPi + CDP-glucose | cytosol | 2.7.7.33 | TERY_RS10750 | -

Subsystem: Starch and sucrose metabolism